2015_07_22_model (marichards/methanococcus): Protein Acetylation and Deacetylation in Bacteria
Organism: an organism or community that the file does not name
3 reactions and 1 gene.

- CoA + Propionyladenylate => AMP + Propionyl-CoA in the cytosol. Propinol adenylate:CoA ligase (AMP-forming) (EC 6.2.1.1, 6.2.1.17), encoded by mmp0148.
- CoA + ATP + Propionate <=> Phosphate + ADP + Propionyl-CoA in the cytosol. Propanoate:CoA ligase (ADP-forming) (EC 6.2.1.13), encoded by mmp0148.
- PPi + Propionyladenylate => H + ATP + Propionate in the cytosol. Propanoate:CoA ligase (AMP-forming) (EC 6.2.1.1, 6.2.1.17), encoded by mmp0148.